One subsystem of SRR9205586.asm1 (Gibbons-Lab/2021_microbiome_course_data), a genome-scale metabolic model of an organism or community that the file does not name: 8 reactions and 2 genes.
The model file names no subsystems; reactions are grouped by the subsystem or pathway that their identifiers have in BiGG, VMH, KEGG or MetaCyc, so a group may be only a fragment of its pathway.

- Choline sulfate + H2O → Choline + H+ + Sulfate in the cytosol. CHOLINE-SULFATASE-RXN (EC 3.1.6.6), encoded by k141_0_228.
- L-Carnitine + NAD+ → 3 dehydrocarnitine + H+ + NADH in the cytosol. Carnitine 3 dehydrogenase, no gene assigned.
- 3 dehydrocarnitine + Succinyl-CoA → 3 dehydrocarnitine coenzyme A + Succinate in the cytosol. 3 oxoacid CoA transferase  Succinyl CoA dehydrocarnitine, no gene assigned.
- CoA + 3 dehydrocarnitine coenzyme A ⇌ Acetyl-CoA + Glycine betaine coenzyme A in the cytosol. Glycine betaine CoA C acetyltransferase, no gene assigned.
- Glycine betaine coenzyme A + H2O → CoA + Glycine betaine + H+ in the cytosol. Glycine betaine CoA thioesterase, no gene assigned.
- Glycine betaine + H2O + O2 → N,N-Dimethylglycine + Formaldehyde + Hydrogen peroxide in the cytosol. Glycine betaine demethylase, no gene assigned.
- N,N-Dimethylglycine + H2O + NAD+ ⇌ Formaldehyde + H+ + NADH + Sarcosine in the cytosol. Dimethylglycine dehydrogenase, no gene assigned.
- O2 + Sarcosine + 5,6,7,8-Tetrahydrofolate → Glycine + Hydrogen peroxide + 5,10-Methylenetetrahydrofolate in the cytosol. Sarcosine oxidase  tetrahydrofolate dependent, encoded by k141_30_4.

Genes: k141_0_228, k141_30_4

Subsystem: Alternate Carbon and Nitrogen source, Amines and Polyamines Metabolism